AGORA2 Acinetobacter baumannii ZWS1122: Purine synthesis
Organism: Acinetobacter baumannii ZWS1122
12 reactions and 11 genes.

- N6-(1,2-Dicarboxyethyl)-AMP <-> AMP + Fumarate in the cytosol. adenylsuccinate lyase (EC 4.3.2.2), encoded by B825_RS32410.
- (S)-2-[5-Amino-1-(5-phospho-D-ribosyl)imidazole-4-carboxamido]succinate <-> 5-Amino-1-(5-Phospho-D-ribosyl)imidazole-4-carboxamide + Fumarate in the cytosol. adenylosuccinate lyase (EC 4.3.2.2), encoded by B825_RS32410.
- 10-Formyltetrahydrofolate + 5-Amino-1-(5-Phospho-D-ribosyl)imidazole-4-carboxamide <-> 5-Formamido-1-(5-phospho-D-ribosyl)imidazole-4-carboxamide + 5,6,7,8-Tetrahydrofolate in the cytosol. Phosphoribosylaminoimidazolecarboxamide Formyltransferase (EC 2.1.2.3), encoded by 1223564.3.2567_12.peg.
- H2O + IMP <-> 5-Formamido-1-(5-phospho-D-ribosyl)imidazole-4-carboxamide in the cytosol. IMP Cyclohydrolase (EC 2.1.2.3, 3.5.4.10), encoded by 1223564.3.2567_12.peg.
- L-glutamine + H2O + 5-Phospho-alpha-D-ribose 1-diphosphate -> L-glutamate + Diphosphate + 5-Phospho-beta-D-ribosylamine in the cytosol. Glutamine Phosphoribosyldiphosphate Amidotransferase (EC 2.4.2.14), encoded by 1223564.3.3666.peg.
- ATP + Glycine + 5-Phospho-beta-D-ribosylamine -> ADP + N1-(5-Phospho-D-ribosyl)glycinamide + H+ + phosphate in the cytosol. phosphoribosylglycinamide synthetase (EC 6.3.4.13), encoded by 1223564.3.2568.peg.
- 10-Formyltetrahydrofolate + N1-(5-Phospho-D-ribosyl)glycinamide -> N2-Formyl-N1-(5-phospho-D-ribosyl)glycinamide + H+ + 5,6,7,8-Tetrahydrofolate in the cytosol. phosphoribosylglycinamide formyltransferase, irreversible (EC 2.1.2.2), encoded by 1223564.3.1727_4.peg or 1223564.3.2791_3.peg.
- ATP + N2-Formyl-N1-(5-phospho-D-ribosyl)glycinamide + L-glutamine + H2O -> ADP + 2-(Formamido)-N1-(5-phospho-D-ribosyl)acetamidine + L-glutamate + H+ + phosphate in the cytosol. Phosphoribosylformylglycinamidine Synthase (EC 6.3.5.3), encoded by 1223564.3.2769_5_6.peg or 1223564.3.2769_5_6.peg.
- ATP + 2-(Formamido)-N1-(5-phospho-D-ribosyl)acetamidine -> ADP + 5-amino-1-(5-phospho-D-ribosyl)imidazole + 2 H+ + phosphate in the cytosol. phosphoribosylaminoimidazole synthase (EC 6.3.3.1), encoded by 1223564.3.2790_8.peg.
- 5-amino-1-(5-phospho-D-ribosyl)imidazole + ATP + Bicarbonate -> 5-amino-1-(5-phospho-D-ribosyl)imidazole-4-carboxylate + ADP + H+ + phosphate in the cytosol. Phosphoribosylaminoimidazole carboxylase (EC 4.1.1.21), encoded by 1223564.3.38_9.peg.
- 5-amino-1-(5-phospho-D-ribosyl)imidazole-4-carboxylate + L-aspartate + ATP -> (S)-2-[5-Amino-1-(5-phospho-D-ribosyl)imidazole-4-carboxamido]succinate + ADP + H+ + phosphate in the cytosol. phosphoribosylaminoimidazolesuccinocarboxamide synthase (EC 6.3.2.6), encoded by 1223564.3.3559_10.peg.
- ATP + Formate + N1-(5-Phospho-D-ribosyl)glycinamide -> ADP + N2-Formyl-N1-(5-phospho-D-ribosyl)glycinamide + H+ + phosphate in the cytosol. GAR transformylase-T (EC 2.1.2.-), encoded by B825_RS27825.

Genes: B825_RS32410, 1223564.3.2567_12.peg, 1223564.3.38_9.peg, 1223564.3.1727_4.peg, 1223564.3.2791_3.peg, B825_RS27825, 1223564.3.3666.peg, 1223564.3.2568.peg, 1223564.3.2790_8.peg, 1223564.3.3559_10.peg, 1223564.3.2769_5_6.peg